Reactions with no subsystem in Saccharomyces cerevisiae S288C (part 123 of 132)
Subsystem of modelSCE_Amylase (edkerk/pcSecYeastSpecies), a genome-scale metabolic model of Saccharomyces cerevisiae S288C. It holds 21266 reactions and 874 genes.

20485. YIL052C folding into c (YIL052C_folding_c)
   YIL052C_peptide -> YIL052C_folding  (cytoplasm)

20486. YIL052C Misfolding (YIL052C_misfold_c)
   YIL052C_folding -> YIL052C_misfolding  (cytoplasm)

20487. YIL052C Misfolding (YIL052C_degradation_misfolding_c)
   YIL052C_misfolding -> YIL052C_subunit  (cytoplasm)

20488. r_YIL052C_subunit_degradation
   157 H2O + 157 ATP + YIL052C_subunit -> 157 H+ + 157 phosphate + 6 L-glutamate + 2 L-methionine + 10 L-alanine + 6 L-glutamine + 157 ADP + L-aspartate + 7 L-glycine + 13 L-arginine + 4 L-asparagine + 8 L-serine + 4 L-cysteine + 2 L-histidine + 6 L-isoleucine + 4 L-proline + 9 L-threonine + 3 L-tyrosine + 5 L-leucine + 19 L-lysine + 2 L-phenylalanine + 11 L-valine  (cytoplasm)

20489. YIL069C folding into c (YIL069C_folding_c)
   YIL069C_peptide -> YIL069C_folding  (cytoplasm)

20490. YIL069C Misfolding (YIL069C_misfold_c)
   YIL069C_folding -> YIL069C_misfolding  (cytoplasm)

20491. YIL069C Misfolding (YIL069C_degradation_misfolding_c)
   YIL069C_misfolding -> YIL069C_subunit  (cytoplasm)

20492. r_YIL069C_subunit_degradation
   175 H2O + 175 ATP + YIL069C_subunit -> 175 H+ + 175 phosphate + 8 L-glutamate + 2 L-methionine + 13 L-alanine + 5 L-glutamine + 175 ADP + 6 L-aspartate + 9 L-glycine + 14 L-arginine + 6 L-asparagine + 7 L-serine + L-histidine + 3 L-isoleucine + 3 L-proline + 5 L-threonine + 4 L-tyrosine + 9 L-leucine + 19 L-lysine + 7 L-phenylalanine + 15 L-valine  (cytoplasm)

20493. YIL075C folding into c (YIL075C_folding_c)
   YIL075C_peptide -> YIL075C_folding  (cytoplasm)

20494. YIL075C Misfolding (YIL075C_misfold_c)
   YIL075C_folding -> YIL075C_misfolding  (cytoplasm)

20495. YIL075C Misfolding (YIL075C_degradation_misfolding_c)
   YIL075C_misfolding -> YIL075C_subunit  (cytoplasm)

20496. r_YIL075C_subunit_degradation
   1228 H2O + 1228 ATP + YIL075C_subunit -> 1228 H+ + 1228 phosphate + 60 L-glutamate + 22 L-methionine + 88 L-alanine + 31 L-glutamine + 1228 ADP + 58 L-aspartate + 60 L-glycine + 33 L-arginine + 52 L-asparagine + 68 L-serine + 8 L-cysteine + 12 L-histidine + 55 L-isoleucine + 28 L-proline + 56 L-threonine + 5 L-tryptophan + 34 L-tyrosine + 104 L-leucine + 75 L-lysine + 38 L-phenylalanine + 59 L-valine  (cytoplasm)

20497. YIL133C folding into c (YIL133C_folding_c)
   YIL133C_peptide -> YIL133C_folding  (cytoplasm)

20498. YIL133C Misfolding (YIL133C_misfold_c)
   YIL133C_folding -> YIL133C_misfolding  (cytoplasm)

20499. YIL133C Misfolding (YIL133C_degradation_misfolding_c)
   YIL133C_misfolding -> YIL133C_subunit  (cytoplasm)

20500. r_YIL133C_subunit_degradation
   258 H2O + 258 ATP + YIL133C_subunit -> 258 H+ + 258 phosphate + 10 L-glutamate + 3 L-methionine + 24 L-alanine + 4 L-glutamine + 258 ADP + 5 L-aspartate + 13 L-glycine + 16 L-arginine + 5 L-asparagine + 11 L-serine + 4 L-histidine + 5 L-isoleucine + 8 L-proline + 8 L-threonine + L-tryptophan + 8 L-tyrosine + 18 L-leucine + 26 L-lysine + 9 L-phenylalanine + 22 L-valine  (cytoplasm)

20501. YIR012W folding into c (YIR012W_folding_c)
   YIR012W_peptide -> YIR012W_folding  (cytoplasm)

20502. YIR012W Misfolding (YIR012W_misfold_c)
   YIR012W_folding -> YIR012W_misfolding  (cytoplasm)

20503. YIR012W Misfolding (YIR012W_degradation_misfolding_c)
   YIR012W_misfolding -> YIR012W_subunit  (cytoplasm)

20504. r_YIR012W_subunit_degradation
   560 H2O + 560 ATP + YIR012W_subunit -> 560 H+ + 560 phosphate + 38 L-glutamate + 13 L-methionine + 24 L-alanine + 20 L-glutamine + 560 ADP + 27 L-aspartate + 37 L-glycine + 5 L-arginine + 22 L-asparagine + 32 L-serine + 11 L-cysteine + 12 L-histidine + 23 L-isoleucine + 13 L-proline + 30 L-threonine + 8 L-tryptophan + 5 L-tyrosine + 38 L-leucine + 18 L-lysine + 20 L-phenylalanine + 36 L-valine  (cytoplasm)

20505. YJL001W folding into c (YJL001W_folding_c)
   YJL001W_peptide -> YJL001W_folding  (cytoplasm)

20506. YJL001W Misfolding (YJL001W_misfold_c)
   YJL001W_folding -> YJL001W_misfolding  (cytoplasm)

20507. YJL001W Misfolding (YJL001W_degradation_misfolding_c)
   YJL001W_misfolding -> YJL001W_subunit  (cytoplasm)

20508. r_YJL001W_subunit_degradation
   279 H2O + 279 ATP + YJL001W_subunit -> 279 H+ + 279 phosphate + 12 L-glutamate + 5 L-methionine + 17 L-alanine + 6 L-glutamine + 279 ADP + 14 L-aspartate + 20 L-glycine + 8 L-arginine + 8 L-asparagine + 16 L-serine + 4 L-cysteine + 4 L-histidine + 17 L-isoleucine + 4 L-proline + 17 L-threonine + 2 L-tryptophan + 12 L-tyrosine + 14 L-leucine + 14 L-lysine + 6 L-phenylalanine + 16 L-valine  (cytoplasm)

20509. YJL122W folding into c (YJL122W_folding_c)
   YJL122W_peptide -> YJL122W_folding  (cytoplasm)

20510. YJL122W Misfolding (YJL122W_misfold_c)
   YJL122W_folding -> YJL122W_misfolding  (cytoplasm)

20511. YJL122W Misfolding (YJL122W_degradation_misfolding_c)
   YJL122W_misfolding -> YJL122W_subunit  (cytoplasm)

20512. r_YJL122W_subunit_degradation
   227 H2O + 227 ATP + YJL122W_subunit -> 227 H+ + 227 phosphate + 10 L-glutamate + 3 L-methionine + 13 L-alanine + 7 L-glutamine + 227 ADP + 8 L-aspartate + 9 L-glycine + 9 L-arginine + 12 L-asparagine + 21 L-serine + 3 L-histidine + 8 L-isoleucine + 6 L-proline + 11 L-threonine + L-tryptophan + 2 L-tyrosine + 19 L-leucine + 23 L-lysine + 3 L-phenylalanine + 8 L-valine  (cytoplasm)

20513. YJL136C folding into c (YJL136C_folding_c)
   YJL136C_peptide -> YJL136C_folding  (cytoplasm)

20514. YJL136C Misfolding (YJL136C_misfold_c)
   YJL136C_folding -> YJL136C_misfolding  (cytoplasm)

20515. YJL136C Misfolding (YJL136C_degradation_misfolding_c)
   YJL136C_misfolding -> YJL136C_subunit  (cytoplasm)

20516. r_YJL136C_subunit_degradation
   113 H2O + 113 ATP + YJL136C_subunit -> 113 H+ + 113 phosphate + 6 L-glutamate + 2 L-methionine + 7 L-alanine + 3 L-glutamine + 113 ADP + 7 L-aspartate + 6 L-glycine + 7 L-arginine + 6 L-asparagine + 8 L-serine + L-cysteine + L-histidine + 5 L-isoleucine + 2 L-proline + 2 L-threonine + L-tryptophan + 5 L-tyrosine + 7 L-leucine + 5 L-lysine + 7 L-valine  (cytoplasm)

20517. YJL177W folding into c (YJL177W_folding_c)
   YJL177W_peptide -> YJL177W_folding  (cytoplasm)

20518. YJL177W Misfolding (YJL177W_misfold_c)
   YJL177W_folding -> YJL177W_misfolding  (cytoplasm)

20519. YJL177W Misfolding (YJL177W_degradation_misfolding_c)
   YJL177W_misfolding -> YJL177W_subunit  (cytoplasm)

20520. r_YJL177W_subunit_degradation
   239 H2O + 239 ATP + YJL177W_subunit -> 239 H+ + 239 phosphate + 10 L-glutamate + 2 L-methionine + 27 L-alanine + 12 L-glutamine + 239 ADP + 3 L-aspartate + 10 L-glycine + 19 L-arginine + 8 L-asparagine + 14 L-serine + 4 L-histidine + 8 L-isoleucine + 5 L-proline + 11 L-threonine + 2 L-tryptophan + 6 L-tyrosine + 10 L-leucine + 17 L-lysine + 5 L-phenylalanine + 12 L-valine  (cytoplasm)

20521. YJL189W folding into c (YJL189W_folding_c)
   YJL189W_peptide -> YJL189W_folding  (cytoplasm)

20522. YJL189W Misfolding (YJL189W_misfold_c)
   YJL189W_folding -> YJL189W_misfolding  (cytoplasm)

20523. YJL189W Misfolding (YJL189W_degradation_misfolding_c)
   YJL189W_misfolding -> YJL189W_subunit  (cytoplasm)

20524. r_YJL189W_subunit_degradation
   66 H2O + 66 ATP + YJL189W_subunit -> 66 H+ + 66 phosphate + 4 L-methionine + 5 L-alanine + 4 L-glutamine + 66 ADP + 9 L-arginine + 6 L-asparagine + L-serine + 4 L-isoleucine + 2 L-proline + 3 L-threonine + 2 L-tryptophan + L-tyrosine + 2 L-leucine + 8 L-lysine + L-phenylalanine  (cytoplasm)

20525. YJL190C folding into c (YJL190C_folding_c)
   YJL190C_peptide -> YJL190C_folding  (cytoplasm)

20526. YJL190C Misfolding (YJL190C_misfold_c)
   YJL190C_folding -> YJL190C_misfolding  (cytoplasm)

20527. YJL190C Misfolding (YJL190C_degradation_misfolding_c)
   YJL190C_misfolding -> YJL190C_subunit  (cytoplasm)

20528. r_YJL190C_subunit_degradation
   169 H2O + 169 ATP + YJL190C_subunit -> 169 H+ + 169 phosphate + 6 L-glutamate + 4 L-methionine + 8 L-alanine + 5 L-glutamine + 169 ADP + 5 L-aspartate + 11 L-glycine + 9 L-arginine + 7 L-asparagine + 8 L-serine + L-cysteine + 4 L-histidine + 13 L-isoleucine + 3 L-proline + 5 L-threonine + L-tryptophan + 4 L-tyrosine + 10 L-leucine + 11 L-lysine + 5 L-phenylalanine + 11 L-valine  (cytoplasm)

20529. YJL191W folding into c (YJL191W_folding_c)
   YJL191W_peptide -> YJL191W_folding  (cytoplasm)

20530. YJL191W Misfolding (YJL191W_misfold_c)
   YJL191W_folding -> YJL191W_misfolding  (cytoplasm)

20531. YJL191W Misfolding (YJL191W_degradation_misfolding_c)
   YJL191W_misfolding -> YJL191W_subunit  (cytoplasm)

20532. r_YJL191W_subunit_degradation
   179 H2O + 179 ATP + YJL191W_subunit -> 179 H+ + 179 phosphate + 4 L-glutamate + 4 L-methionine + 18 L-alanine + 4 L-glutamine + 179 ADP + 9 L-aspartate + 15 L-glycine + 15 L-arginine + 3 L-asparagine + 8 L-serine + L-cysteine + 2 L-histidine + 6 L-isoleucine + 5 L-proline + 11 L-threonine + 2 L-tyrosine + 7 L-leucine + 9 L-lysine + 3 L-phenylalanine + 13 L-valine  (cytoplasm)

20533. YJR094W_A folding into c (YJR094W_A_folding_c)
   YJR094W_A_peptide -> YJR094W_A_folding  (cytoplasm)

20534. YJR094W_A Misfolding (YJR094W_A_misfold_c)
   YJR094W_A_folding -> YJR094W_A_misfolding  (cytoplasm)

20535. YJR094W_A Misfolding (YJR094W_A_degradation_misfolding_c)
   YJR094W_A_misfolding -> YJR094W_A_subunit  (cytoplasm)

20536. r_YJR094W_A_subunit_degradation
   119 H2O + 119 ATP + YJR094W_A_subunit -> 119 H+ + 119 phosphate + 3 L-glutamate + 3 L-methionine + 11 L-alanine + 3 L-glutamine + 119 ADP + L-aspartate + 9 L-glycine + 10 L-arginine + 6 L-serine + 5 L-cysteine + L-histidine + 4 L-isoleucine + 9 L-threonine + L-tryptophan + 4 L-tyrosine + 3 L-leucine + 11 L-lysine + L-phenylalanine + 8 L-valine  (cytoplasm)

20537. YJR123W folding into c (YJR123W_folding_c)
   YJR123W_peptide -> YJR123W_folding  (cytoplasm)

20538. YJR123W Misfolding (YJR123W_misfold_c)
   YJR123W_folding -> YJR123W_misfolding  (cytoplasm)

20539. YJR123W Misfolding (YJR123W_degradation_misfolding_c)
   YJR123W_misfolding -> YJR123W_subunit  (cytoplasm)

20540. r_YJR123W_subunit_degradation
   292 H2O + 292 ATP + YJR123W_subunit -> 292 H+ + 292 phosphate + 20 L-glutamate + 4 L-methionine + 24 L-alanine + 11 L-glutamine + 292 ADP + 10 L-aspartate + 10 L-glycine + 17 L-arginine + 13 L-asparagine + 9 L-serine + L-cysteine + 2 L-histidine + 17 L-isoleucine + 9 L-proline + 16 L-threonine + L-tryptophan + 3 L-tyrosine + 14 L-leucine + 15 L-lysine + 7 L-phenylalanine + 23 L-valine  (cytoplasm)

20541. YJR145C folding into c (YJR145C_folding_c)
   YJR145C_peptide -> YJR145C_folding  (cytoplasm)

20542. YJR145C Misfolding (YJR145C_misfold_c)
   YJR145C_folding -> YJR145C_misfolding  (cytoplasm)

20543. YJR145C Misfolding (YJR145C_degradation_misfolding_c)
   YJR145C_misfolding -> YJR145C_subunit  (cytoplasm)

20544. r_YJR145C_subunit_degradation
   339 H2O + 339 ATP + YJR145C_subunit -> 339 H+ + 339 phosphate + 9 L-glutamate + 4 L-methionine + 15 L-alanine + 5 L-glutamine + 339 ADP + 18 L-aspartate + 24 L-glycine + 22 L-arginine + 10 L-asparagine + 8 L-serine + L-cysteine + 10 L-histidine + 16 L-isoleucine + 12 L-proline + 14 L-threonine + L-tryptophan + 9 L-tyrosine + 25 L-leucine + 27 L-lysine + 9 L-phenylalanine + 23 L-valine  (cytoplasm)

20545. YKL006W folding into c (YKL006W_folding_c)
   YKL006W_peptide -> YKL006W_folding  (cytoplasm)

20546. YKL006W Misfolding (YKL006W_misfold_c)
   YKL006W_folding -> YKL006W_misfolding  (cytoplasm)

20547. YKL006W Misfolding (YKL006W_degradation_misfolding_c)
   YKL006W_misfolding -> YKL006W_subunit  (cytoplasm)

20548. r_YKL006W_subunit_degradation
   179 H2O + 179 ATP + YKL006W_subunit -> 179 H+ + 179 phosphate + 5 L-glutamate + 3 L-methionine + 22 L-alanine + 7 L-glutamine + 179 ADP + 4 L-aspartate + 7 L-glycine + 11 L-arginine + 2 L-asparagine + 7 L-serine + L-cysteine + 8 L-isoleucine + 4 L-proline + 7 L-threonine + 4 L-tryptophan + L-tyrosine + 11 L-leucine + 17 L-lysine + 3 L-phenylalanine + 15 L-valine  (cytoplasm)

20549. YKL143W folding into c (YKL143W_folding_c)
   YKL143W_peptide -> YKL143W_folding  (cytoplasm)

20550. YKL143W Misfolding (YKL143W_misfold_c)
   YKL143W_folding -> YKL143W_misfolding  (cytoplasm)

20551. YKL143W Misfolding (YKL143W_degradation_misfolding_c)
   YKL143W_misfolding -> YKL143W_subunit  (cytoplasm)

20552. r_YKL143W_subunit_degradation
   601 H2O + 601 ATP + YKL143W_subunit -> 601 H+ + 601 phosphate + 60 L-glutamate + 10 L-methionine + 24 L-alanine + 20 L-glutamine + 601 ADP + 53 L-aspartate + 20 L-glycine + 22 L-arginine + 26 L-asparagine + 37 L-serine + 7 L-histidine + 19 L-isoleucine + 16 L-proline + 13 L-threonine + L-tryptophan + 16 L-tyrosine + 32 L-leucine + 44 L-lysine + 19 L-phenylalanine + 25 L-valine  (cytoplasm)

20553. YKL145W folding into c (YKL145W_folding_c)
   YKL145W_peptide -> YKL145W_folding  (cytoplasm)

20554. YKL145W Misfolding (YKL145W_misfold_c)
   YKL145W_folding -> YKL145W_misfolding  (cytoplasm)

20555. YKL145W Misfolding (YKL145W_degradation_misfolding_c)
   YKL145W_misfolding -> YKL145W_subunit  (cytoplasm)

20556. r_YKL145W_subunit_degradation
   607 H2O + 607 ATP + YKL145W_subunit -> 607 H+ + 607 phosphate + 38 L-glutamate + 13 L-methionine + 32 L-alanine + 12 L-glutamine + 607 ADP + 40 L-aspartate + 36 L-glycine + 33 L-arginine + 19 L-asparagine + 26 L-serine + 6 L-cysteine + 3 L-histidine + 29 L-isoleucine + 26 L-proline + 26 L-threonine + 3 L-tryptophan + 11 L-tyrosine + 35 L-leucine + 36 L-lysine + 14 L-phenylalanine + 30 L-valine  (cytoplasm)

20557. YKL156W folding into c (YKL156W_folding_c)
   YKL156W_peptide -> YKL156W_folding  (cytoplasm)

20558. YKL156W Misfolding (YKL156W_misfold_c)
   YKL156W_folding -> YKL156W_misfolding  (cytoplasm)

20559. YKL156W Misfolding (YKL156W_degradation_misfolding_c)
   YKL156W_misfolding -> YKL156W_subunit  (cytoplasm)

20560. r_YKL156W_subunit_degradation
   106 H2O + 106 ATP + YKL156W_subunit -> 106 H+ + 106 phosphate + 3 L-glutamate + 2 L-methionine + 6 L-alanine + 3 L-glutamine + 106 ADP + 2 L-aspartate + 5 L-glycine + 4 L-arginine + L-asparagine + 7 L-serine + 5 L-cysteine + 3 L-histidine + 2 L-isoleucine + 4 L-proline + 10 L-threonine + L-tyrosine + 9 L-leucine + 7 L-lysine + 3 L-phenylalanine + 6 L-valine  (cytoplasm)

20561. YKL180W folding into c (YKL180W_folding_c)
   YKL180W_peptide -> YKL180W_folding  (cytoplasm)

20562. YKL180W Misfolding (YKL180W_misfold_c)
   YKL180W_folding -> YKL180W_misfolding  (cytoplasm)

20563. YKL180W Misfolding (YKL180W_degradation_misfolding_c)
   YKL180W_misfolding -> YKL180W_subunit  (cytoplasm)

20564. r_YKL180W_subunit_degradation
   239 H2O + 239 ATP + YKL180W_subunit -> 239 H+ + 239 phosphate + 11 L-glutamate + 2 L-methionine + 28 L-alanine + 12 L-glutamine + 239 ADP + 2 L-aspartate + 10 L-glycine + 19 L-arginine + 8 L-asparagine + 13 L-serine + 4 L-histidine + 8 L-isoleucine + 5 L-proline + 11 L-threonine + 2 L-tryptophan + 6 L-tyrosine + 10 L-leucine + 17 L-lysine + 5 L-phenylalanine + 12 L-valine  (cytoplasm)

20565. YKR057W folding into c (YKR057W_folding_c)
   YKR057W_peptide -> YKR057W_folding  (cytoplasm)

20566. YKR057W Misfolding (YKR057W_misfold_c)
   YKR057W_folding -> YKR057W_misfolding  (cytoplasm)

20567. YKR057W Misfolding (YKR057W_degradation_misfolding_c)
   YKR057W_misfolding -> YKR057W_subunit  (cytoplasm)

20568. r_YKR057W_subunit_degradation
   113 H2O + 113 ATP + YKR057W_subunit -> 113 H+ + 113 phosphate + 6 L-glutamate + 2 L-methionine + 7 L-alanine + 3 L-glutamine + 113 ADP + 7 L-aspartate + 6 L-glycine + 7 L-arginine + 6 L-asparagine + 8 L-serine + L-cysteine + L-histidine + 4 L-isoleucine + 2 L-proline + 2 L-threonine + L-tryptophan + 5 L-tyrosine + 7 L-leucine + 5 L-lysine + 8 L-valine  (cytoplasm)

20569. YLL024C_Post_translation_PSTA_sec_RAC_complex
   YLL024C_peptide -> YLL024C_translocate_1  (cytoplasm)

20570. YLL024C_Post_translation_PSTA_sec_Ssa1_Ydj1_Snl1_complex
   H2O + ATP + YLL024C_translocate_1 -> H+ + phosphate + ADP + YLL024C_translocate_2  (cytoplasm)

20571. YLL024C_Post_translation_PSTA_sec_SEC61SEC63C_complex
   YLL024C_translocate_2 -> YLL024C_translocate_3  (cytoplasm)

20572. YLL045C folding into c (YLL045C_folding_c)
   YLL045C_peptide -> YLL045C_folding  (cytoplasm)

20573. YLL045C Misfolding (YLL045C_misfold_c)
   YLL045C_folding -> YLL045C_misfolding  (cytoplasm)

20574. YLL045C Misfolding (YLL045C_degradation_misfolding_c)
   YLL045C_misfolding -> YLL045C_subunit  (cytoplasm)

20575. r_YLL045C_subunit_degradation
   332 H2O + 332 ATP + YLL045C_subunit -> 332 H+ + 332 phosphate + 13 L-glutamate + 4 L-methionine + 35 L-alanine + 9 L-glutamine + 332 ADP + 10 L-aspartate + 13 L-glycine + 11 L-arginine + 12 L-asparagine + 12 L-serine + L-cysteine + 3 L-histidine + 12 L-isoleucine + 15 L-proline + 14 L-threonine + 2 L-tryptophan + 8 L-tyrosine + 21 L-leucine + 37 L-lysine + 7 L-phenylalanine + 18 L-valine  (cytoplasm)

20576. YLR009W folding into c (YLR009W_folding_c)
   YLR009W_peptide -> YLR009W_folding  (cytoplasm)

20577. YLR009W Misfolding (YLR009W_misfold_c)
   YLR009W_folding -> YLR009W_misfolding  (cytoplasm)

20578. YLR009W Misfolding (YLR009W_degradation_misfolding_c)
   YLR009W_misfolding -> YLR009W_subunit  (cytoplasm)

20579. r_YLR009W_subunit_degradation
   258 H2O + 258 ATP + YLR009W_subunit -> 258 H+ + 258 phosphate + 29 L-glutamate + 6 L-methionine + 15 L-alanine + 8 L-glutamine + 258 ADP + 7 L-aspartate + 4 L-glycine + 26 L-arginine + 9 L-asparagine + 9 L-serine + 5 L-cysteine + 3 L-histidine + 9 L-isoleucine + 5 L-proline + 6 L-threonine + L-tryptophan + 4 L-tyrosine + 13 L-leucine + 23 L-lysine + 10 L-phenylalanine + 8 L-valine  (cytoplasm)

20580. YLR022C folding into c (YLR022C_folding_c)
   YLR022C_peptide -> YLR022C_folding  (cytoplasm)

20581. YLR022C Misfolding (YLR022C_misfold_c)
   YLR022C_folding -> YLR022C_misfolding  (cytoplasm)

20582. YLR022C Misfolding (YLR022C_degradation_misfolding_c)
   YLR022C_misfolding -> YLR022C_subunit  (cytoplasm)

20583. r_YLR022C_subunit_degradation
   325 H2O + 325 ATP + YLR022C_subunit -> 325 H+ + 325 phosphate + 17 L-glutamate + 10 L-methionine + 12 L-alanine + 14 L-glutamine + 325 ADP + 12 L-aspartate + 8 L-glycine + 9 L-arginine + 14 L-asparagine + 14 L-serine + 5 L-cysteine + 4 L-histidine + 21 L-isoleucine + 14 L-proline + 12 L-threonine + L-tryptophan + 4 L-tyrosine + 24 L-leucine + 30 L-lysine + 4 L-phenylalanine + 22 L-valine  (cytoplasm)

20584. YLR029C folding into c (YLR029C_folding_c)
   YLR029C_peptide -> YLR029C_folding  (cytoplasm)

20585. YLR029C Misfolding (YLR029C_misfold_c)
   YLR029C_folding -> YLR029C_misfolding  (cytoplasm)

20586. YLR029C Misfolding (YLR029C_degradation_misfolding_c)
   YLR029C_misfolding -> YLR029C_subunit  (cytoplasm)

20587. r_YLR029C_subunit_degradation
   265 H2O + 265 ATP + YLR029C_subunit -> 265 H+ + 265 phosphate + 8 L-glutamate + 2 L-methionine + 15 L-alanine + 10 L-glutamine + 265 ADP + 6 L-aspartate + 13 L-glycine + 33 L-arginine + 12 L-asparagine + 6 L-serine + L-cysteine + 5 L-histidine + 6 L-isoleucine + 7 L-proline + 10 L-threonine + 5 L-tryptophan + 12 L-tyrosine + 13 L-leucine + 22 L-lysine + 4 L-phenylalanine + 15 L-valine  (cytoplasm)

20588. YLR048W folding into c (YLR048W_folding_c)
   YLR048W_peptide -> YLR048W_folding  (cytoplasm)

20589. YLR048W Misfolding (YLR048W_misfold_c)
   YLR048W_folding -> YLR048W_misfolding  (cytoplasm)

20590. YLR048W Misfolding (YLR048W_degradation_misfolding_c)
   YLR048W_misfolding -> YLR048W_subunit  (cytoplasm)

20591. r_YLR048W_subunit_degradation
   327 H2O + 327 ATP + YLR048W_subunit -> 327 H+ + 327 phosphate + 27 L-glutamate + 3 L-methionine + 32 L-alanine + 8 L-glutamine + 327 ADP + 12 L-aspartate + 12 L-glycine + 15 L-arginine + 12 L-asparagine + 10 L-serine + L-cysteine + 5 L-histidine + 15 L-isoleucine + 16 L-proline + 15 L-threonine + 5 L-tryptophan + 7 L-tyrosine + 20 L-leucine + 7 L-lysine + 8 L-phenylalanine + 23 L-valine  (cytoplasm)

20592. YLR061W folding into c (YLR061W_folding_c)
   YLR061W_peptide -> YLR061W_folding  (cytoplasm)

20593. YLR061W Misfolding (YLR061W_misfold_c)
   YLR061W_folding -> YLR061W_misfolding  (cytoplasm)

20594. YLR061W Misfolding (YLR061W_degradation_misfolding_c)
   YLR061W_misfolding -> YLR061W_subunit  (cytoplasm)

20595. r_YLR061W_subunit_degradation
   157 H2O + 157 ATP + YLR061W_subunit -> 157 H+ + 157 phosphate + 11 L-glutamate + 2 L-methionine + 8 L-alanine + 3 L-glutamine + 157 ADP + 7 L-aspartate + 6 L-glycine + 4 L-arginine + 6 L-asparagine + 7 L-serine + L-histidine + 4 L-isoleucine + 4 L-proline + 13 L-threonine + L-tryptophan + 7 L-tyrosine + 7 L-leucine + 13 L-lysine + 5 L-phenylalanine + 13 L-valine  (cytoplasm)

20596. YLR074C folding into c (YLR074C_folding_c)
   YLR074C_peptide -> YLR074C_folding  (cytoplasm)

20597. YLR074C Misfolding (YLR074C_misfold_c)
   YLR074C_folding -> YLR074C_misfolding  (cytoplasm)

20598. YLR074C Misfolding (YLR074C_degradation_misfolding_c)
   YLR074C_misfolding -> YLR074C_subunit  (cytoplasm)

20599. r_YLR074C_subunit_degradation
   215 H2O + 215 ATP + YLR074C_subunit -> 215 H+ + 215 phosphate + 14 L-glutamate + 3 L-methionine + 18 L-alanine + 6 L-glutamine + 215 ADP + 7 L-aspartate + 7 L-glycine + 9 L-arginine + 8 L-asparagine + 10 L-serine + 2 L-cysteine + 5 L-histidine + 4 L-isoleucine + 6 L-proline + 16 L-threonine + L-tryptophan + 7 L-tyrosine + 17 L-leucine + 16 L-lysine + L-phenylalanine + 10 L-valine  (cytoplasm)

20600. YLR075W folding into c (YLR075W_folding_c)
   YLR075W_peptide -> YLR075W_folding  (cytoplasm)

20601. YLR075W Misfolding (YLR075W_misfold_c)
   YLR075W_folding -> YLR075W_misfolding  (cytoplasm)

20602. YLR075W Misfolding (YLR075W_degradation_misfolding_c)
   YLR075W_misfolding -> YLR075W_subunit  (cytoplasm)

20603. r_YLR075W_subunit_degradation
   287 H2O + 287 ATP + YLR075W_subunit -> 287 H+ + 287 phosphate + 12 L-glutamate + 5 L-methionine + 20 L-alanine + 8 L-glutamine + 287 ADP + 11 L-aspartate + 14 L-glycine + 22 L-arginine + 9 L-asparagine + 12 L-serine + 4 L-cysteine + 5 L-histidine + 10 L-isoleucine + 10 L-proline + 5 L-threonine + 2 L-tryptophan + 9 L-tyrosine + 17 L-leucine + 22 L-lysine + 10 L-phenylalanine + 15 L-valine  (cytoplasm)

20604. YLR185W folding into c (YLR185W_folding_c)
   YLR185W_peptide -> YLR185W_folding  (cytoplasm)

20605. YLR185W Misfolding (YLR185W_misfold_c)
   YLR185W_folding -> YLR185W_misfolding  (cytoplasm)

20606. YLR185W Misfolding (YLR185W_degradation_misfolding_c)
   YLR185W_misfolding -> YLR185W_subunit  (cytoplasm)

20607. r_YLR185W_subunit_degradation
   114 H2O + 114 ATP + YLR185W_subunit -> 114 H+ + 114 phosphate + 3 L-methionine + 7 L-alanine + 2 L-glutamine + 114 ADP + 10 L-glycine + 11 L-arginine + 4 L-asparagine + 10 L-serine + 4 L-cysteine + 5 L-histidine + 2 L-proline + 8 L-threonine + L-tryptophan + 3 L-tyrosine + 2 L-leucine + 11 L-lysine + 4 L-phenylalanine + 2 L-valine  (cytoplasm)

20608. YLR264W folding into c (YLR264W_folding_c)
   YLR264W_peptide -> YLR264W_folding  (cytoplasm)

20609. YLR264W Misfolding (YLR264W_misfold_c)
   YLR264W_folding -> YLR264W_misfolding  (cytoplasm)

20610. YLR264W Misfolding (YLR264W_degradation_misfolding_c)
   YLR264W_misfolding -> YLR264W_subunit  (cytoplasm)

20611. r_YLR264W_subunit_degradation
   87 H2O + 87 ATP + YLR264W_subunit -> 87 H+ + 87 phosphate + 6 L-glutamate + 3 L-methionine + 2 L-alanine + L-glutamine + 87 ADP + 3 L-aspartate + 5 L-glycine + 10 L-arginine + 2 L-asparagine + 4 L-serine + 3 L-isoleucine + 2 L-proline + 6 L-threonine + 6 L-leucine + 4 L-lysine + L-phenylalanine + 10 L-valine  (cytoplasm)

20612. YLR287C_A folding into c (YLR287C_A_folding_c)
   YLR287C_A_peptide -> YLR287C_A_folding  (cytoplasm)

20613. YLR287C_A Misfolding (YLR287C_A_misfold_c)
   YLR287C_A_folding -> YLR287C_A_misfolding  (cytoplasm)

20614. YLR287C_A Misfolding (YLR287C_A_degradation_misfolding_c)
   YLR287C_A_misfolding -> YLR287C_A_subunit  (cytoplasm)

20615. r_YLR287C_A_subunit_degradation
   81 H2O + 81 ATP + YLR287C_A_subunit -> 81 H+ + 81 phosphate + 2 L-glutamate + 3 L-methionine + 4 L-alanine + 2 L-glutamine + 81 ADP + 5 L-glycine + 7 L-arginine + 3 L-asparagine + 3 L-serine + L-histidine + 5 L-proline + 4 L-threonine + 2 L-tyrosine + 4 L-leucine + 11 L-lysine + L-phenylalanine + 7 L-valine  (cytoplasm)

20616. YLR325C folding into c (YLR325C_folding_c)
   YLR325C_peptide -> YLR325C_folding  (cytoplasm)

20617. YLR325C Misfolding (YLR325C_misfold_c)
   YLR325C_folding -> YLR325C_misfolding  (cytoplasm)

20618. YLR325C Misfolding (YLR325C_degradation_misfolding_c)
   YLR325C_misfolding -> YLR325C_subunit  (cytoplasm)

20619. r_YLR325C_subunit_degradation
   101 H2O + 101 ATP + YLR325C_subunit -> 101 H+ + 101 phosphate + 2 L-glutamate + 2 L-methionine + 6 L-alanine + 3 L-glutamine + 101 ADP + 3 L-aspartate + 3 L-glycine + 6 L-arginine + 4 L-asparagine + 4 L-serine + 5 L-isoleucine + 3 L-proline + 7 L-threonine + L-tyrosine + 9 L-leucine + 13 L-lysine + 3 L-phenylalanine + 5 L-valine  (cytoplasm)

20620. YLR333C folding into c (YLR333C_folding_c)
   YLR333C_peptide -> YLR333C_folding  (cytoplasm)

20621. YLR333C Misfolding (YLR333C_misfold_c)
   YLR333C_folding -> YLR333C_misfolding  (cytoplasm)

20622. YLR333C Misfolding (YLR333C_degradation_misfolding_c)
   YLR333C_misfolding -> YLR333C_subunit  (cytoplasm)

20623. r_YLR333C_subunit_degradation
   140 H2O + 140 ATP + YLR333C_subunit -> 140 H+ + 140 phosphate + 5 L-glutamate + 3 L-methionine + 15 L-alanine + 5 L-glutamine + 140 ADP + 4 L-aspartate + 5 L-glycine + 7 L-arginine + 10 L-serine + 3 L-histidine + 8 L-isoleucine + 4 L-proline + 2 L-threonine + L-tryptophan + 4 L-tyrosine + 9 L-leucine + 18 L-lysine + 6 L-valine  (cytoplasm)

20624. YLR340W folding into c (YLR340W_folding_c)
   YLR340W_peptide -> YLR340W_folding  (cytoplasm)

20625. YLR340W Misfolding (YLR340W_misfold_c)
   YLR340W_folding -> YLR340W_misfolding  (cytoplasm)

20626. YLR340W Misfolding (YLR340W_degradation_misfolding_c)
   YLR340W_misfolding -> YLR340W_subunit  (cytoplasm)

20627. r_YLR340W_subunit_degradation
   405 H2O + 405 ATP + YLR340W_subunit -> 405 H+ + 405 phosphate + 27 L-glutamate + 7 L-methionine + 36 L-alanine + 6 L-glutamine + 405 ADP + 17 L-aspartate + 22 L-glycine + 13 L-arginine + 14 L-asparagine + 22 L-serine + 4 L-histidine + 18 L-isoleucine + 15 L-proline + 14 L-threonine + L-tryptophan + 9 L-tyrosine + 25 L-leucine + 15 L-lysine + 15 L-phenylalanine + 33 L-valine  (cytoplasm)

20628. YLR344W folding into c (YLR344W_folding_c)
   YLR344W_peptide -> YLR344W_folding  (cytoplasm)

20629. YLR344W Misfolding (YLR344W_misfold_c)
   YLR344W_folding -> YLR344W_misfolding  (cytoplasm)

20630. YLR344W Misfolding (YLR344W_degradation_misfolding_c)
   YLR344W_misfolding -> YLR344W_subunit  (cytoplasm)

20631. r_YLR344W_subunit_degradation
   165 H2O + 165 ATP + YLR344W_subunit -> 165 H+ + 165 phosphate + 5 L-glutamate + 2 L-methionine + 10 L-alanine + 6 L-glutamine + 165 ADP + 7 L-aspartate + 7 L-glycine + 12 L-arginine + 2 L-asparagine + 12 L-serine + 2 L-histidine + 6 L-isoleucine + 5 L-proline + 3 L-threonine + 3 L-tyrosine + 14 L-leucine + 18 L-lysine + 2 L-phenylalanine + 12 L-valine  (cytoplasm)

20632. YLR367W folding into c (YLR367W_folding_c)
   YLR367W_peptide -> YLR367W_folding  (cytoplasm)

20633. YLR367W Misfolding (YLR367W_misfold_c)
   YLR367W_folding -> YLR367W_misfolding  (cytoplasm)

20634. YLR367W Misfolding (YLR367W_degradation_misfolding_c)
   YLR367W_misfolding -> YLR367W_subunit  (cytoplasm)

20635. r_YLR367W_subunit_degradation
   169 H2O + 169 ATP + YLR367W_subunit -> 169 H+ + 169 phosphate + 6 L-glutamate + 4 L-methionine + 8 L-alanine + 5 L-glutamine + 169 ADP + 5 L-aspartate + 11 L-glycine + 9 L-arginine + 7 L-asparagine + 8 L-serine + L-cysteine + 4 L-histidine + 12 L-isoleucine + 3 L-proline + 5 L-threonine + L-tryptophan + 4 L-tyrosine + 11 L-leucine + 11 L-lysine + 5 L-phenylalanine + 11 L-valine  (cytoplasm)

20636. YLR387C folding into c (YLR387C_folding_c)
   YLR387C_peptide -> YLR387C_folding  (cytoplasm)

20637. YLR387C Misfolding (YLR387C_misfold_c)
   YLR387C_folding -> YLR387C_misfolding  (cytoplasm)

20638. YLR387C Misfolding (YLR387C_degradation_misfolding_c)
   YLR387C_misfolding -> YLR387C_subunit  (cytoplasm)

20639. r_YLR387C_subunit_degradation
   561 H2O + 561 ATP + YLR387C_subunit -> 561 H+ + 561 phosphate + 37 L-glutamate + 10 L-methionine + 19 L-alanine + 22 L-glutamine + 561 ADP + 25 L-aspartate + 21 L-glycine + 28 L-arginine + 30 L-asparagine + 35 L-serine + 9 L-cysteine + 11 L-histidine + 26 L-isoleucine + 15 L-proline + 27 L-threonine + L-tryptophan + 17 L-tyrosine + 32 L-leucine + 35 L-lysine + 15 L-phenylalanine + 18 L-valine  (cytoplasm)

20640. YLR388W folding into c (YLR388W_folding_c)
   YLR388W_peptide -> YLR388W_folding  (cytoplasm)

20641. YLR388W Misfolding (YLR388W_misfold_c)
   YLR388W_folding -> YLR388W_misfolding  (cytoplasm)

20642. YLR388W Misfolding (YLR388W_degradation_misfolding_c)
   YLR388W_misfolding -> YLR388W_subunit  (cytoplasm)

20643. r_YLR388W_subunit_degradation
   72 H2O + 72 ATP + YLR388W_subunit -> 72 H+ + 72 phosphate + 2 L-glutamate + 2 L-methionine + 2 L-alanine + 2 L-glutamine + 72 ADP + L-aspartate + 5 L-glycine + 8 L-arginine + 4 L-asparagine + 4 L-serine + 4 L-cysteine + 3 L-histidine + 3 L-isoleucine + L-proline + L-threonine + L-tryptophan + 2 L-tyrosine + 2 L-leucine + 4 L-lysine + 4 L-phenylalanine + 2 L-valine  (cytoplasm)

20644. YLR397C folding into c (YLR397C_folding_c)
   YLR397C_peptide -> YLR397C_folding  (cytoplasm)

20645. YLR397C Misfolding (YLR397C_misfold_c)
   YLR397C_folding -> YLR397C_misfolding  (cytoplasm)

20646. YLR397C Misfolding (YLR397C_degradation_misfolding_c)
   YLR397C_misfolding -> YLR397C_subunit  (cytoplasm)

20647. r_YLR397C_subunit_degradation
   1014 H2O + 1014 ATP + YLR397C_subunit -> 1014 H+ + 1014 phosphate + 57 L-glutamate + 19 L-methionine + 66 L-alanine + 15 L-glutamine + 1014 ADP + 49 L-aspartate + 57 L-glycine + 38 L-arginine + 28 L-asparagine + 69 L-serine + 7 L-cysteine + 14 L-histidine + 57 L-isoleucine + 42 L-proline + 41 L-threonine + L-tryptophan + 18 L-tyrosine + 73 L-leucine + 51 L-lysine + 27 L-phenylalanine + 52 L-valine  (cytoplasm)

20648. YLR406C folding into c (YLR406C_folding_c)
   YLR406C_peptide -> YLR406C_folding  (cytoplasm)

20649. YLR406C Misfolding (YLR406C_misfold_c)
   YLR406C_folding -> YLR406C_misfolding  (cytoplasm)

20650. YLR406C Misfolding (YLR406C_degradation_misfolding_c)
   YLR406C_misfolding -> YLR406C_subunit  (cytoplasm)

20651. r_YLR406C_subunit_degradation
   146 H2O + 146 ATP + YLR406C_subunit -> 146 H+ + 146 phosphate + 11 L-glutamate + 3 L-methionine + 10 L-alanine + 2 L-glutamine + 146 ADP + 4 L-aspartate + 6 L-glycine + 11 L-arginine + 4 L-asparagine + 4 L-serine + 3 L-histidine + 4 L-isoleucine + 4 L-proline + 4 L-threonine + L-tryptophan + 3 L-tyrosine + 11 L-leucine + 13 L-lysine + 3 L-phenylalanine + 13 L-valine  (cytoplasm)

20652. YLR421C folding into c (YLR421C_folding_c)
   YLR421C_peptide -> YLR421C_folding  (cytoplasm)

20653. YLR421C Misfolding (YLR421C_misfold_c)
   YLR421C_folding -> YLR421C_misfolding  (cytoplasm)

20654. YLR421C Misfolding (YLR421C_degradation_misfolding_c)
   YLR421C_misfolding -> YLR421C_subunit  (cytoplasm)

20655. r_YLR421C_subunit_degradation
   202 H2O + 202 ATP + YLR421C_subunit -> 202 H+ + 202 phosphate + 21 L-glutamate + 6 L-methionine + 4 L-alanine + 5 L-glutamine + 202 ADP + 9 L-aspartate + 8 L-glycine + 6 L-arginine + 10 L-asparagine + 17 L-serine + 2 L-cysteine + 11 L-isoleucine + 9 L-proline + 4 L-threonine + 4 L-tryptophan + 3 L-tyrosine + 11 L-leucine + 11 L-lysine + 7 L-phenylalanine + 9 L-valine  (cytoplasm)

20656. YLR441C folding into c (YLR441C_folding_c)
   YLR441C_peptide -> YLR441C_folding  (cytoplasm)

20657. YLR441C Misfolding (YLR441C_misfold_c)
   YLR441C_folding -> YLR441C_misfolding  (cytoplasm)

20658. YLR441C Misfolding (YLR441C_degradation_misfolding_c)
   YLR441C_misfolding -> YLR441C_subunit  (cytoplasm)

20659. r_YLR441C_subunit_degradation
   331 H2O + 331 ATP + YLR441C_subunit -> 331 H+ + 331 phosphate + 16 L-glutamate + 5 L-methionine + 15 L-alanine + 11 L-glutamine + 331 ADP + 13 L-aspartate + 16 L-glycine + 15 L-arginine + 11 L-asparagine + 16 L-serine + L-cysteine + 6 L-histidine + 14 L-isoleucine + 5 L-proline + 17 L-threonine + 2 L-tryptophan + 2 L-tyrosine + 22 L-leucine + 34 L-lysine + 11 L-phenylalanine + 24 L-valine  (cytoplasm)

20660. YLR448W folding into c (YLR448W_folding_c)
   YLR448W_peptide -> YLR448W_folding  (cytoplasm)

20661. YLR448W Misfolding (YLR448W_misfold_c)
   YLR448W_folding -> YLR448W_misfolding  (cytoplasm)

20662. YLR448W Misfolding (YLR448W_degradation_misfolding_c)
   YLR448W_misfolding -> YLR448W_subunit  (cytoplasm)

20663. r_YLR448W_subunit_degradation
   228 H2O + 228 ATP + YLR448W_subunit -> 228 H+ + 228 phosphate + 13 L-glutamate + 2 L-methionine + 14 L-alanine + 7 L-glutamine + 228 ADP + 5 L-aspartate + 7 L-glycine + 10 L-arginine + 7 L-asparagine + 7 L-serine + 2 L-histidine + 4 L-isoleucine + 10 L-proline + 11 L-threonine + L-tryptophan + 5 L-tyrosine + 20 L-leucine + 26 L-lysine + 7 L-phenylalanine + 19 L-valine  (cytoplasm)

20664. YML024W folding into c (YML024W_folding_c)
   YML024W_peptide -> YML024W_folding  (cytoplasm)

20665. YML024W Misfolding (YML024W_misfold_c)
   YML024W_folding -> YML024W_misfolding  (cytoplasm)

20666. YML024W Misfolding (YML024W_degradation_misfolding_c)
   YML024W_misfolding -> YML024W_subunit  (cytoplasm)

20667. r_YML024W_subunit_degradation
   176 H2O + 176 ATP + YML024W_subunit -> 176 H+ + 176 phosphate + 7 L-glutamate + 3 L-methionine + 6 L-alanine + 7 L-glutamine + 176 ADP + 7 L-aspartate + 6 L-glycine + 17 L-arginine + 6 L-asparagine + 10 L-serine + L-cysteine + L-histidine + 7 L-isoleucine + 4 L-proline + 8 L-threonine + 5 L-tyrosine + 15 L-leucine + 14 L-lysine + 2 L-phenylalanine + 11 L-valine  (cytoplasm)

20668. YML026C folding into c (YML026C_folding_c)
   YML026C_peptide -> YML026C_folding  (cytoplasm)

20669. YML026C Misfolding (YML026C_misfold_c)
   YML026C_folding -> YML026C_misfolding  (cytoplasm)

20670. YML026C Misfolding (YML026C_degradation_misfolding_c)
   YML026C_misfolding -> YML026C_subunit  (cytoplasm)

20671. r_YML026C_subunit_degradation
   189 H2O + 189 ATP + YML026C_subunit -> 189 H+ + 189 phosphate + 7 L-glutamate + 3 L-methionine + 7 L-alanine + 8 L-glutamine + 189 ADP + 8 L-aspartate + 10 L-glycine + 16 L-arginine + 9 L-asparagine + 4 L-serine + L-cysteine + 7 L-histidine + 10 L-isoleucine + 2 L-proline + 10 L-threonine + 2 L-tryptophan + 4 L-tyrosine + 15 L-leucine + 11 L-lysine + 3 L-phenylalanine + 10 L-valine  (cytoplasm)

20672. YML063W folding into c (YML063W_folding_c)
   YML063W_peptide -> YML063W_folding  (cytoplasm)

20673. YML063W Misfolding (YML063W_misfold_c)
   YML063W_folding -> YML063W_misfolding  (cytoplasm)

20674. YML063W Misfolding (YML063W_degradation_misfolding_c)
   YML063W_misfolding -> YML063W_subunit  (cytoplasm)

20675. r_YML063W_subunit_degradation
   331 H2O + 331 ATP + YML063W_subunit -> 331 H+ + 331 phosphate + 16 L-glutamate + 5 L-methionine + 15 L-alanine + 10 L-glutamine + 331 ADP + 13 L-aspartate + 15 L-glycine + 16 L-arginine + 13 L-asparagine + 16 L-serine + L-cysteine + 6 L-histidine + 13 L-isoleucine + 5 L-proline + 16 L-threonine + 2 L-tryptophan + 2 L-tyrosine + 23 L-leucine + 33 L-lysine + 11 L-phenylalanine + 25 L-valine  (cytoplasm)

20676. YML073C folding into c (YML073C_folding_c)
   YML073C_peptide -> YML073C_folding  (cytoplasm)

20677. YML073C Misfolding (YML073C_misfold_c)
   YML073C_folding -> YML073C_misfolding  (cytoplasm)

20678. YML073C Misfolding (YML073C_degradation_misfolding_c)
   YML073C_misfolding -> YML073C_subunit  (cytoplasm)

20679. r_YML073C_subunit_degradation
   228 H2O + 228 ATP + YML073C_subunit -> 228 H+ + 228 phosphate + 13 L-glutamate + 3 L-methionine + 16 L-alanine + 6 L-glutamine + 228 ADP + 5 L-aspartate + 7 L-glycine + 10 L-arginine + 8 L-asparagine + 9 L-serine + 2 L-histidine + 6 L-isoleucine + 9 L-proline + 7 L-threonine + L-tryptophan + 5 L-tyrosine + 19 L-leucine + 27 L-lysine + 7 L-phenylalanine + 17 L-valine  (cytoplasm)

20680. YML092C folding into c (YML092C_folding_c)
   YML092C_peptide -> YML092C_folding  (cytoplasm)

20681. YML092C Misfolding (YML092C_misfold_c)
   YML092C_folding -> YML092C_misfolding  (cytoplasm)

20682. YML092C Misfolding (YML092C_degradation_misfolding_c)
   YML092C_misfolding -> YML092C_subunit  (cytoplasm)

20683. r_YML092C_subunit_degradation
   325 H2O + 325 ATP + YML092C_subunit -> 325 H+ + 325 phosphate + 17 L-glutamate + 5 L-methionine + 18 L-alanine + 6 L-glutamine + 325 ADP + 14 L-aspartate + 23 L-glycine + 9 L-arginine + 6 L-asparagine + 23 L-serine + 3 L-histidine + 15 L-isoleucine + 12 L-proline + 19 L-threonine + 2 L-tryptophan + 10 L-tyrosine + 26 L-leucine + 18 L-lysine + 9 L-phenylalanine + 16 L-valine  (cytoplasm)

20684. YMR116C folding into c (YMR116C_folding_c)
   YMR116C_peptide -> YMR116C_folding  (cytoplasm)

20685. YMR116C Misfolding (YMR116C_misfold_c)
   YMR116C_folding -> YMR116C_misfolding  (cytoplasm)

20686. YMR116C Misfolding (YMR116C_degradation_misfolding_c)
   YMR116C_misfolding -> YMR116C_subunit  (cytoplasm)

20687. r_YMR116C_subunit_degradation
   414 H2O + 414 ATP + YMR116C_subunit -> 414 H+ + 414 phosphate + 9 L-glutamate + 8 L-methionine + 35 L-alanine + 12 L-glutamine + 414 ADP + 25 L-aspartate + 22 L-glycine + 10 L-arginine + 15 L-asparagine + 28 L-serine + 2 L-cysteine + 7 L-histidine + 16 L-isoleucine + 8 L-proline + 23 L-threonine + 11 L-tryptophan + 7 L-tyrosine + 29 L-leucine + 19 L-lysine + 10 L-phenylalanine + 24 L-valine  (cytoplasm)

20688. YMR121C folding into c (YMR121C_folding_c)
   YMR121C_peptide -> YMR121C_folding  (cytoplasm)

20689. YMR121C Misfolding (YMR121C_misfold_c)
   YMR121C_folding -> YMR121C_misfolding  (cytoplasm)

20690. YMR121C Misfolding (YMR121C_degradation_misfolding_c)
   YMR121C_misfolding -> YMR121C_subunit  (cytoplasm)